Dioxin degradation in Rothia mucilaginosa (strain DY-18)
Subsystem of Path2Models BMID000000141962, a genome-scale metabolic model of Rothia mucilaginosa (strain DY-18). It holds 3 reactions and 2 genes.
The model assigns no subsystems; reactions are grouped by the KEGG pathway of their KEGG reaction, so a group may be only a fragment of its pathway. Arrows are two-way because the pipeline did not curate directions.

reaction | equation | compartment | EC | gene rule | PMID
MNXR59375_i: 4-Oxalocrotonate carboxy-lyase | H(+) + (3E)-2-oxohex-3-enedioate <=> CO(2) + 2-Hydroxy-2,4-pentadienoate | intracellular | 4.1.1.77 | - | -
MNXR3976_i: R02601 | H2O + 2-Hydroxy-2,4-pentadienoate <=> 4-hydroxy-2-oxopentanoate | intracellular | 4.2.1.-, 4.2.1.80 | MetaCyc_GH63_754_MONOMER or MetaCyc_GH63_914_MONOMER | -
MNXR353_i: acetaldehyde:NAD+ oxidoreductase (CoA-acetylating) | H(+) + NADH(2-) + acetyl-CoA(4-) <=> CoA + acetaldehyde + NAD(+) | intracellular | 1.2.1.10 | - | -